Arginine and proline metabolism in an organism or community that the file does not name
Subsystem of FNED7-bin-2_model_KBase_model (celawson87/reverseEcology), a genome-scale metabolic model of an organism or community that the file does not name. It holds 21 reactions and 20 genes.
The model file names no subsystems; reactions are grouped by the subsystem or pathway that their identifiers have in BiGG, VMH, KEGG or MetaCyc, so a group may be only a fragment of its pathway.

- trans-4-Hydroxy-L-proline <=> cis-4-Hydroxy-D-proline in the cytosol_0. trans-4-Hydroxy-L-proline 2-epimerase (EC 5.1.1.8), encoded by FNED7-bin-2.genome.CDS.2948.
- H2O + H+ + Creatinine <=> NH3 + N-Methylhydantoin in the cytosol_0. Creatinine iminohydrolase (EC 3.5.4.1, 3.5.4.21), encoded by FNED7-bin-2.genome.CDS.1804.
- NH3 + 2,5-Dioxopentanoate => H2O + H+ + 1-Pyrroline-4-hydroxy-2-carboxylate in the cytosol_0. 1-Pyrroline-4-hydroxy-2-carboxylate aminohydrolase (decyclizing) (EC 3.5.4.22), encoded by FNED7-bin-2.genome.CDS.1806.
- H2O + NADP + gamma-glutamyl-gamma-butyraldehyde => NADPH + 2 H+ + gamma-Glutamyl-GABA in the cytosol_0. gamma-glutamyl-gamma aminobutyric acid dehydrogenase (EC 1.2.1.-), encoded by FNED7-bin-2.genome.CDS.2220.
- 2-Oxoglutarate + N-Acetylornithine <=> L-Glutamate + 2-Acetamido-5-oxopentanoate in the cytosol_0. N2-Acetyl-L-ornithine:2-oxoglutarate aminotransferase (EC 2.6.1.11), encoded by FNED7-bin-2.genome.CDS.2936.
- ATP + L-Glutamate <=> ADP + L-Glutamyl 5-phosphate in the cytosol_0. ATP:L-glutamate 5-phosphotransferase (EC 2.7.2.11), encoded by FNED7-bin-2.genome.CDS.2463.
- NADPH + H+ + L-Glutamyl 5-phosphate => NADP + Phosphate + L-Glutamate5-semialdehyde in the cytosol_0. L glutamate 5 semialdehyde NADP 5 oxidoreductase phosphorylating (EC 1.2.1.41), encoded by FNED7-bin-2.genome.CDS.2465.
- L-Glutamate5-semialdehyde => H2O + H+ + 1-Pyrroline-5-carboxylate in the cytosol_0. L-glutamate 5-semialdehyde dehydratase (spontaneous), encoded by unknown gene.
- NADP + L-Proline <=> NADPH + 2 H+ + 1-Pyrroline-5-carboxylate in the cytosol_0. L-Proline:NADP+ 5-oxidoreductase (EC 1.5.1.2), encoded by FNED7-bin-2.genome.CDS.2343.
- NAD + L-Proline <=> NADH + 2 H+ + 1-Pyrroline-5-carboxylate in the cytosol_0. L-Proline:NAD+ 5-oxidoreductase (EC 1.5.1.2), encoded by FNED7-bin-2.genome.CDS.2343.
- Acetyl-CoA + L-Glutamate => CoA + H+ + N-Acetyl-L-glutamate in the cytosol_0. Acetyl-CoA:L-glutamate N-acetyltransferase (EC 2.3.1.1), encoded by FNED7-bin-2.genome.CDS.2934.
- L-Glutamate + N-Acetylornithine <=> Ornithine + N-Acetyl-L-glutamate in the cytosol_0. N2-Acetyl-L-ornithine:L-glutamate N-acetyltransferase (EC 2.3.1.35), encoded by FNED7-bin-2.genome.CDS.2934.
- Ornithine + H+ => CO2 + Putrescine in the cytosol_0. L ornithine carboxy lyase putrescine forming (EC 4.1.1.17), encoded by FNED7-bin-2.genome.CDS.2034.
- L-Arginine + GABA <=> Ornithine + 4-Guanidinobutanoate in the cytosol_0. L Arginine 4 aminobutanoate amidinotransferase (EC 2.1.4.1), encoded by FNED7-bin-2.genome.CDS.2911.
- Ornithine + Carbamoylphosphate => Phosphate + H+ + Citrulline in the cytosol_0. Carbamoyl-phosphate:L-ornithine carbamoyltransferase (EC 2.1.3.3), encoded by FNED7-bin-2.genome.CDS.2051.
- ATP + N-Acetyl-L-glutamate <=> ADP + n-acetylglutamyl-phosphate in the cytosol_0. ATP:N-acetyl-L-glutamate 5-phosphotransferase (EC 2.7.2.8), encoded by ((FNED7-bin-2.genome.CDS.2935)) or ((FNED7-bin-2.genome.CDS.2935)).
- NADPH + H+ + n-acetylglutamyl-phosphate => NADP + Phosphate + 2-Acetamido-5-oxopentanoate in the cytosol_0. N acetyl L glutamate 5 semialdehyde NADP 5 oxidoreductase phosphrylating (EC 1.2.1.38), encoded by FNED7-bin-2.genome.CDS.2933.
- Carbamoylphosphate + N-Acetylornithine => Phosphate + H+ + N-Acetyl-L-citrulline in the cytosol_0. carbamoyl-phosphate:N2-acetyl-L-ornithine carbamoyltransferase (EC 2.1.3.9), encoded by FNED7-bin-2.genome.CDS.2912.
- H2O + NADP + 4-Aminobutanal => NADPH + 2 H+ + GABA in the cytosol_0. 4-Aminobutyraldehyde:NAD+ oxidoreductase (EC 1.2.1.3), encoded by FNED7-bin-2.genome.CDS.2125 or FNED7-bin-2.genome.CDS.2124 or FNED7-bin-2.genome.CDS.2548 or FNED7-bin-2.genome.CDS.2947.
- H2O + NAD + 4-Aminobutanal => NADH + 2 H+ + GABA in the cytosol_0. 4-aminobutanal:NAD+ 1-oxidoreductase (EC 1.2.1.-, 1.2.1.19, 1.2.1.3), encoded by ((FNED7-bin-2.genome.CDS.2548 or FNED7-bin-2.genome.CDS.2124 or FNED7-bin-2.genome.CDS.2125 or FNED7-bin-2.genome.CDS.2947)) or ((FNED7-bin-2.genome.CDS.2487)) or ((FNED7-bin-2.genome.CDS.2220)).
- H2O + NAD + gamma-glutamyl-gamma-butyraldehyde => NADH + 2 H+ + gamma-Glutamyl-GABA in the cytosol_0. rxn05126 (EC 1.2.1.-), encoded by FNED7-bin-2.genome.CDS.2220.

Genes: FNED7-bin-2.genome.CDS.2948, FNED7-bin-2.genome.CDS.2463, FNED7-bin-2.genome.CDS.2934, FNED7-bin-2.genome.CDS.1804, FNED7-bin-2.genome.CDS.2034, FNED7-bin-2.genome.CDS.1806, FNED7-bin-2.genome.CDS.2220, FNED7-bin-2.genome.CDS.2936, FNED7-bin-2.genome.CDS.2935, FNED7-bin-2.genome.CDS.2343, FNED7-bin-2.genome.CDS.2912, FNED7-bin-2.genome.CDS.2911, FNED7-bin-2.genome.CDS.2125, FNED7-bin-2.genome.CDS.2124, FNED7-bin-2.genome.CDS.2548, FNED7-bin-2.genome.CDS.2947, FNED7-bin-2.genome.CDS.2487, FNED7-bin-2.genome.CDS.2465, FNED7-bin-2.genome.CDS.2933, FNED7-bin-2.genome.CDS.2051